Exchange and demand reactions in Homo sapiens
Subsystem of SF_539_Zielinski_2017_core (PhysiCelldFBA/dfba_sbml_models), a genome-scale metabolic model of Homo sapiens. It holds 35 reactions.

Boundary reactions, extracellular space, leaves the system: L-Alanine; Citrate; CO2; L-Glutamate; Glycine; L-Lactate; L-Proline; Urea; L-Malate.
Boundary reactions, extracellular space, both ways: L-Arginine; L-Asparagine; Choline; Chloride; H+; H2O; potassium; Sodium; Ammonium; Ornithine; Phosphate.
Boundary reactions, extracellular space, enters the system: L-Aspartate; D-Glucose; L-Glutamine; L-Isoleucine; L-Leucine; L-Lysine; O2; L-Phenylalanine; L-Serine; L-Threonine; L-Tryptophan; L-Tyrosine; L-Valine.
Boundary reactions, cytosol, enters the system: Guanidinoacetate; Tyr-194 of apo-glycogenin protein (primer for glycogen synthesis).